One subsystem of 1261062.4 (emmamglass/Gardnerella_Pangenome), a genome-scale metabolic model of Gardnerella pickettii JCP8017A: 44 reactions.
The model file names no subsystems; reactions are grouped by the subsystem or pathway that their identifiers have in BiGG, VMH, KEGG or MetaCyc, so a group may be only a fragment of its pathway.

1. Nadh Transport, Glyoxysome
   H+ [extracellular] ⇌ NADH [cytosol] + H+ [cytosol]

2. Co(III) Reductase: S. oneidensis
   methymenaquinol 7 [extracellular] + 2 Co3+ [extracellular] ⇌ methylmenaquinone 7 [cytosol] + 2 H+ [cytosol] + 2 Co2+ [cytosol]

3. cobalt (Co+2) transport via diffusion (extracellular to periplasm)
   Co2+ [extracellular] ⇌ Co2+ [cytosol]

4. Manganese oxide reductase
   2 H+ [extracellular] + methymenaquinol 7 [extracellular] + Manganese(IV) oxide [extracellular] ⇌ 2 H2O [cytosol] + Mn2+ [cytosol] + methylmenaquinone 7 [cytosol]

5. manganese (Mn+2) transport out via proton antiport (periplasm)
   Mn2+ [extracellular] + H+ [extracellular] ⇌ Mn2+ [cytosol] + H+ [cytosol]

6. Tetrathionate Reductase
   Tetrathionate [extracellular] + methymenaquinol 7 [extracellular] ⇌ 2 H2S2O3 [cytosol] + methylmenaquinone 7 [cytosol]

7. RXN0-5267.cp
   4 H+ [extracellular] ⇌ 4 H+ [cytosol]

8. Squalene-2,3-epoxide endoplamic reticular transport
   Squalene 2,3-oxide [extracellular] ⇌ Squalene 2,3-oxide [cytosol]

9. sodium proton antiporter (H:NA is 1.5) (periplasm)
   2 Na+ [extracellular] + 3 H+ [extracellular] ⇌ 2 Na+ [cytosol] + 3 H+ [cytosol]

10. -
   Ubiquinone-8 [extracellular] ⇌ Ubiquinone-8 [cytosol]

11. NADH dehydrogenase (ubiquinone-8 & 3.5 protons)
   10 NADH [cytosol] + 45 H+ [extracellular] + 10 Ubiquinone-8 [extracellular] ⇌ 10 Ubiquinol-8 [cytosol] + 10 NAD [cytosol] + 35 H+ [cytosol]

12. Mitochondrial thiamine pyrophosphate carrier 1
   TPP [extracellular] ⇌ TPP [cytosol]

13. Ferric Iron Updtake (Oxidizing), Plasma Membrane
   O2 [extracellular] + 4 Fe2+ [extracellular] + 4 H+ [extracellular] ⇌ 2 H2O [cytosol] + 4 fe3 [cytosol]

14. electrogenic potassium:proton antiport
   2 H+ [extracellular] + K+ [extracellular] ⇌ K+ [cytosol] + 2 H+ [cytosol]

15. Intracellular_FADH2_transport
   FADH2 [extracellular] ⇌ FADH2 [cytosol]

16. rxn11318
   4MOP [extracellular] ⇌ 4MOP [cytosol]

17. calcium transport in/out via proton antiporter, EC 2.A.19.-.-
   Ca2+ [extracellular] + H+ [extracellular] ⇌ Ca2+ [cytosol] + H+ [cytosol]

18. oxygen transport via diffusion (extracellular to periplasm)
   O2 [extracellular] ⇌ O2 [cytosol]

19. glycerophoglycerol transport via diffusion (extracellular to periplasm)
   Glycerophosphoglycerol [extracellular] ⇌ Glycerophosphoglycerol [cytosol]

20. 3-Methyl-2-oxopentanoate transport, diffusion, mitochondrial
   3MOP [extracellular] ⇌ 3MOP [cytosol]

21. Transport of dethiobiotin, mitochondrial
   Dethiobiotin [extracellular] ⇌ Dethiobiotin [cytosol]

22. Cotransport of L-histidine and H+
   2 H+ [extracellular] + 2 L-Histidine [extracellular] ⇌ 2 H+ [cytosol] + 2 L-Histidine [cytosol]

23. rxn11327
   Histidine [extracellular] + H+ [extracellular] ⇌ H+ [cytosol] + L-Histidine [cytosol]

24. magnesium (Mg+2) transport in/out via proton antiport (periplasm)
   2 H+ [extracellular] + Mg [extracellular] ⇌ 2 H+ [cytosol] + Mg [cytosol]

25. Trans-Rxnbwi-115637.Ce.Maizeexp.Asn_Asn
   H+ [extracellular] + L-Asparagine [extracellular] ⇌ H+ [cytosol] + L-Asparagine [cytosol]

26. Cotransport of L-phenylalanine and H+
   2 L-Phenylalanine [extracellular] + 2 H+ [extracellular] ⇌ 2 L-Phenylalanine [cytosol] + 2 H+ [cytosol]

27. sodium independent glutamine/arginine exchange
   L-Arginine [extracellular] + L-Glutamine [extracellular] ⇌ L-Arginine [cytosol] + L-Glutamine [cytosol]

28. Cotransport of L-methionine and H+
   2 L-Methionine [extracellular] + 2 H+ [extracellular] ⇌ 2 L-Methionine [cytosol] + 2 H+ [cytosol]

29. Cotransport of L-cysteine and H+
   2 H+ [extracellular] + 2 L-Cysteine [extracellular] ⇌ 2 H+ [cytosol] + 2 L-Cysteine [cytosol]

30. Chloride/Proton Antiport
   2 Cl- [extracellular] + H+ [extracellular] ⇌ H+ [cytosol] + 2 Cl- [cytosol]

31. Cotransport of L-alanine and H+
   2 L-Alanine [extracellular] + 2 H+ [extracellular] ⇌ 2 L-Alanine [cytosol] + 2 H+ [cytosol]

32. D-Glucose Transport Via Pep:Pyr Pts
   D-Glucose [extracellular] + Phosphoenolpyruvate [cytosol] → Pyruvate [cytosol] + D-glucose-6-phosphate [cytosol]

33. L-tyrosine transport via diffusion (extracellular to periplasm)
   L-Tyrosine [extracellular] ⇌ L-Tyrosine [cytosol]

34. tryptophan uptake
   L-Tryptophan [extracellular] ⇌ L-Tryptophan [cytosol]

35. aspartate-glutamate peroxisomal shuttle
   L-Glutamate [extracellular] + L-Aspartate [extracellular] ⇌ L-Glutamate [cytosol] + L-Aspartate [cytosol]

36. Trans-Rxnbwi-115637.Ce.Maizeexp.Thr_Thr
   H+ [extracellular] + L-Threonine [extracellular] ⇌ H+ [cytosol] + L-Threonine [cytosol]

37. L-Lysine Transport Out Via Proton Antiport Reversible
   L-Lysine [extracellular] + H+ [extracellular] ⇌ L-Lysine [cytosol] + H+ [cytosol]

38. L-Valine Transport In Via Sodium Symport
   L-Valine [extracellular] + Na+ [extracellular] ⇌ L-Valine [cytosol] + Na+ [cytosol]

39. Cotransport of L-leucine and H+
   2 H+ [extracellular] + 2 L-Leucine [extracellular] ⇌ 2 H+ [cytosol] + 2 L-Leucine [cytosol]

40. L-isoleucine transport via diffusion (extracellular to periplasm)
   L-Isoleucine [extracellular] ⇌ L-Isoleucine [cytosol]

41. Nitrogen exchange, diffusion
   N2 [extracellular] ⇌ N2 [cytosol]

42. Trans-Rxnbwi-115637.Ce.Maizeexp.Pro_Pro
   H+ [extracellular] + L-Proline [extracellular] ⇌ H+ [cytosol] + L-Proline [cytosol]

43. Cotransport of L-glycine and H+
   2 Glycine [extracellular] + 2 H+ [extracellular] ⇌ 2 Glycine [cytosol] + 2 H+ [cytosol]

44. Cotransport of L-serine and H+
   2 L-Serine [extracellular] + 2 H+ [extracellular] ⇌ 2 L-Serine [cytosol] + 2 H+ [cytosol]

Subsystem: Transport